A KEGG organism pathway
Organism: Serratia sp. B1 (Prokaryotes > Bacteria > Enterobacteria > Serratia)
Projected from a reference pathway through KEGG orthologs, so not all of it need apply to this organism.
Only part of this genome's gene assignments is listed here.

Genes
* gap (QEP77_06680): glyceraldehyde 3-phosphate dehydrogenase (phosphorylating) [K00134; EC 1.2.1.12]
* gapA (QEP77_08935): glyceraldehyde 3-phosphate dehydrogenase (phosphorylating) [K00134; EC 1.2.1.12]

This pathway is Pathogenic Escherichia coli infection - Serratia sp. B1.
KEGG pathway serb05130
Class: Human Diseases > Infectious disease: bacterial

Enteropathogenic E. coli (EPEC) and enterohemorrhagic E. coli (EHEC) are closely related pathogenic strains of Escherichia coli. The hallmark of EPEC/EHEC infections is induction of attaching and effacing (A/E) lesions that damage intestinal epithelial cells. The capacity to form A/E lesions is encoded mainly by the locus of enterocyte effacement (LEE) pathogenicity island. Tir, Map, EspF, EspG are known LEE-encoded effector proteins secreted via the type III secretion system, which is also LEE-encoded, into the host cell. EPEC and EHEC Tir's link the extracellular bacterium to the cell cytoskeleton. Map and EspF are involved in mitochondrion membrane permeabilization. EspG interacts with tubulins and stimulates microtubule destabilization. LEE-encoded adhesin or intimin (Eae) is exported via the general secretory pathway to the periplasm, where it is inserted into the outer membrane. In addition to Tir, two potential host cell-carried intimin receptors, beta1 integrin (ITGB1) and nucleolin (NCL), have so far been identified. The distinguishing feature of EHEC is the elaboration of Shiga-like toxin (Stx). Stx cleaves ribosomal RNA, thereby disrupting protein synthesis and killing the intoxicated epithelial or endothelial cells.
